One subsystem of AGORA2 Staphylococcus epidermidis NIHLM023, a genome-scale metabolic model of Staphylococcus epidermidis NIHLM023, version 2.01: 11 reactions and 13 genes.

1. 3,4-Dihydroxy-2-butanone-4-phosphate synthase, EC 4.1.99.12
   D-ribulose 5-phosphate(2-) => 3,4-dihydroxy-2-butanone 4-phosphate + Formate + H+  (cytosol)
   Genes: 979211.3.1199_6.peg

2. riboflavin synthase, EC 2.5.1.9
   4-(1-D-Ribitylamino)-5-aminouracil + 3,4-dihydroxy-2-butanone 4-phosphate => 6,7-Dimethyl-8-(1-D-ribityl)lumazine + 2 H2O + phosphate  (cytosol)
   Genes: 979211.3.1198_8.peg

3. riboflavin synthase, EC 2.5.1.9
   2 6,7-Dimethyl-8-(1-D-ribityl)lumazine => 4-(1-D-Ribitylamino)-5-aminouracil + Riboflavin  (cytosol)
   Genes: 979211.3.1200_10.peg

4. Riboflavin Kinase, EC 2.7.1.26
   ATP + Riboflavin => ADP + FMN + H+  (cytosol)
   Genes: 979211.3.228_17_19.peg

5. FMN Adenylyltransferase, EC 2.7.7.2
   ATP + FMN + H+ => FAD + Diphosphate  (cytosol)
   Genes: 979211.3.228_17_19.peg

6. diaminohydroxyphosphoribosylaminopryrimidine deaminase (25drapp), EC 3.5.4.26
   2,5-Diamino-6-(ribosylamino)-4-(3H)-pyrimidinone 5-phosphate + H2O + H+ => 5-Amino-6-(5-phosphoribosylamino)uracil + Ammonium  (cytosol)
   Genes: 979211.3.1201_2_5.peg

7. 5-amino-6-(5-phosphoribosylamino)uracil reductase, EC 1.1.1.193
   5-Amino-6-(5-phosphoribosylamino)uracil + H+ + NADPH => 5-Amino-6-(5-phosphoribitylamino)uracil + NADP+  (cytosol)
   Genes: 979211.3.1201_2_5.peg

8. Ferroxidase, EC 1.16.3.1
   4 Fe2+ + 4 H+ + O2 => 4 Fe3+ + 2 H2O  (cytosol)
   Genes: HMPREF9983_RS01760

9. GTP cyclohydrolase II, EC 3.5.4.25
   GTP + 3 H2O => 2,5-Diamino-6-hydroxy-4-(5-phosphoribosylamino)-pyrimidine + Formate + 2 H+ + Diphosphate  (cytosol)
   Genes: 979211.3.1199_6.peg

10. diaminohydroxyphosphoribosylaminopyrimidine deaminase, EC 3.5.4.26
   2,5-Diamino-6-hydroxy-4-(5-phosphoribosylamino)-pyrimidine + H2O + H+ => 5-Amino-6-(5-phosphoribosylamino)uracil + Ammonium  (cytosol)
   Genes: HMPREF9983_RS06065 and HMPREF9983_RS06065

11. GTP diphosphokinase, EC 2.7.6.5
   ATP + GTP => AMP + Guanosine 3-diphosphate 5-triphosphate + H+  (cytosol)
   Genes: HMPREF9983_RS06650 or (EQW00_RS06100 or HMPREF9983_RS04560 or yjbM or HMPREF9983_RS03375 or WP_002447131.1)

Genes: 979211.3.1201_2_5.peg, 979211.3.1199_6.peg, HMPREF9983_RS06065, HMPREF9983_RS01760, 979211.3.228_17_19.peg, HMPREF9983_RS06650, EQW00_RS06100, HMPREF9983_RS04560, yjbM, HMPREF9983_RS03375, WP_002447131.1, 979211.3.1198_8.peg, 979211.3.1200_10.peg

Subsystem: Vitamin B2 metabolism